Secondary Metabolites: Glyoxylate Cycle (SMP0448862)

Organism: Citrobacter freundii UCI 31
Category: Metabolite Pathway / Metabolic
Propagated by homology from SMP0000983

Description
The glyoxylate cycle starts with the interaction of Acetyl-Coa with a water molecule and Oxalacetic acid interact through a Citrate synthase resulting in a release of a coenzyme a and citric acid. The citric acid gets dehydrated through a citrate hydro-lyase resulting in the release of a water molecule and cis-Aconitic acid. The cis-Aconitic acid is then hydrated in an reversible reaction through an aconitate hydratase resulting in an Isocitric acid. The isocitric acid then interacts in a reversible reaction through isocitrate lyase resulting in the release of a succinic acid and a glyoxylic acid. The glyoxylic acid then reacts in a reversible reaction with an acetyl-coa, and a water molecule in a reversible reaction, resulting in a release of a coenzyme A, a hydrogen ion and an L-malic acid. The L-malic acid interacts in a reversible reaction through a NAD driven malate dehydrogenase resulting in the release of NADH, a hydrogen ion and an Oxalacetic acid.